AGORA2 Anaerococcus tetradius MJR8151: genome-scale metabolic model of Anaerococcus tetradius MJR8151 (version 2.01)
AGORA2 reconstructs the metabolism of human-associated microbes: drafts from KBase/ModelSEED refined with the DEMETER pipeline (Heinken et al. 2023, PMID 36658342).

The model has 869 reactions, 798 metabolites and 472 genes. Metabolites by compartment: cytosol 684, extracellular space 114.

Subsystems (reactions, genes):
- Glycerophospholipid metabolism: 137, 11
- Exchange/demand reaction: 125, 108
- Transport, extracellular: 123, 91
- Fatty acid synthesis: 53, 1
- Nucleotide interconversion: 41, 20
- Cell wall biosynthesis: 25, 11
- Glycolysis/gluconeogenesis: 24, 24
- Pyrimidine synthesis: 21, 14
- Valine, leucine, and isoleucine metabolism: 20, 9
- Peptide metabolism: 18, 2
- Pyruvate metabolism: 15, 20
- NAD metabolism: 14, 8
- Terpenoid backbone biosynthesis: 14, 7
- Ubiquinone and other terpenoid-quinone biosynthesis: 12, 0
- Purine catabolism: 10, 10
- Arginine and proline metabolism: 10, 14
- Vitamin B2 metabolism: 10, 7
- Folate metabolism: 10, 5
- Pentose phosphate pathway: 10, 10
- Citric acid cycle: 9, 5
- Aminosugar metabolism: 9, 7
- CoA synthesis: 8, 6
- Methionine and cysteine metabolism: 8, 8
- Thiamine metabolism: 8, 12
- Purine synthesis: 8, 7
- Pyrimidine catabolism: 8, 7
- Alanine and aspartate metabolism: 7, 6
- Starch and sucrose metabolism: 7, 5
- Glycine, serine, alanine, and threonine metabolism: 7, 7
- Galactose metabolism: 7, 4
- Butanoate metabolism: 6, 3
- Fatty acid oxidation: 6, 1
- Vitamin B12 metabolism: 6, 0
- Reactions with no subsystem: 6, 9
- Inositol phosphate metabolism: 5, 4
- Pentose and glucuronate interconversions: 5, 5
- Vitamin B6 metabolism: 5, 2
- Fructose and mannose metabolism: 5, 4
- Glutamate metabolism: 5, 7
- Urea cycle: 4, 5
- Nucleotide salvage pathway: 4, 3
- Glutathione metabolism: 4, 4
- Cholesterol metabolism: 4, 4
- Beta-alanine metabolism: 3, 1
- Lysine metabolism: 3, 4
- Propanoate metabolism: 3, 4
- Glyoxylate and dicarboxylate metabolism: 2, 2
- Phenylalanine metabolism: 2, 1
- Tryptophan metabolism: 1, 1
- Heme synthesis: 1, 1
- tRNA Charging: 1, 1
- Biosynthesis of siderophore group nonribosomal peptides: 1, 1
- Histidine metabolism: 1, 1
- Squalene and cholesterol synthesis: 1, 1
- Oxidative phosphorylation: 1, 1
- Selenoamino acid metabolism: 1, 1
- ROS detoxification: 1, 1
- Others: 1, 2
- Sulfur metabolism: 1, 3
- Tyrosine metabolism: 1, 1
- Unassigned: 1, 1